One subsystem of MegaModel for ASV00895 from 2 GCFs (ModelSEED/ProjectNotebooks), a genome-scale metabolic model of an organism or community that the file does not name: 8 reactions and 9 genes.
The model file names no subsystems; reactions are grouped by the subsystem or pathway that their identifiers have in BiGG, VMH, KEGG or MetaCyc, so a group may be only a fragment of its pathway.

1. Methyltransferase, EC 2.1.1.-
   5 Methyltetrahydropteroyltri L glutamate + S-Adenosyl-L-homocysteine + proton <=> S-Adenosyl-L-methionine + Tetrahydropteroyltri L glutamate  (cytosol)
   Genes: Curtobacterium_flaccumfaciens_MEB126__.RAST.CDS.2680

2. Adenosylhomocysteinase, EC 3.3.1.1
   S-Adenosyl-L-homocysteine + Water <=> L-homocysteine + Adenosine  (cytosol)
   Genes: Curtobacterium_flaccumfaciens_MEB126__.RAST.CDS.675 or Curtobacterium_flaccumfaciens_MEB126__.RAST.CDS.2059

3. 5 methyltetrahydropteroyltriglutamate homocysteine S methyltransferase, EC 2.1.1.14
   5 Methyltetrahydropteroyltri L glutamate + L-homocysteine => L-methionine + Tetrahydropteroyltri L glutamate  (cytosol)
   Genes: Curtobacterium_flaccumfaciens_MEB126__.RAST.CDS.2680

4. L-methionine-S-oxide reductase, reversible, EC 1.8.4.13, 1.8.4.14
   L-Methionine Sulfoxide + Reduced thioredoxin <=> Water + L-methionine + Oxidized thioredoxin  (cytosol)
   Genes: Curtobacterium_flaccumfaciens_MEB126__.RAST.CDS.1043 or Curtobacterium_flaccumfaciens_MEB126__.RAST.CDS.505

5. cysteine synthase (Thiosulfate), EC 2.5.1.47
   O-Acetyl-L-serine + Reduced thioredoxin + thiosulfate(2-) <=> Acetate + L-cysteine + proton + Sulfite + Oxidized thioredoxin  (cytosol)
   Genes: Curtobacterium_flaccumfaciens_MEB126__.RAST.CDS.133

6. S-adenosylhomocysteine nucleosidase reversible, EC 3.2.2.9
   S-Adenosyl-L-homocysteine + Water <=> S-Ribosyl-L-homocysteine + Adenine  (cytosol)
   Genes: Curtobacterium_flaccumfaciens_MEB126__.RAST.CDS.3400 and Curtobacterium_flaccumfaciens_MEB126__.RAST.CDS.3400

7. Serine acetyltransferase (EC 2.3.1.30)
   Acetyl-CoA + L-serine => O-Acetyl-L-serine + Coenzyme A  (cytosol)
   Genes: Curtobacterium_flaccumfaciens_MEB126__.RAST.CDS.132

8. L-Serine Ammonia-Lyase Ec:4.3.1.17
   L-serine => Ammonium + Pyruvate  (cytosol)
   Genes: Curtobacterium_flaccumfaciens_MEB126__.RAST.CDS.2910 and Curtobacterium_flaccumfaciens_MEB126__.RAST.CDS.2910

Genes: Curtobacterium_flaccumfaciens_MEB126__.RAST.CDS.2680, Curtobacterium_flaccumfaciens_MEB126__.RAST.CDS.675, Curtobacterium_flaccumfaciens_MEB126__.RAST.CDS.2059, Curtobacterium_flaccumfaciens_MEB126__.RAST.CDS.3400, Curtobacterium_flaccumfaciens_MEB126__.RAST.CDS.133, Curtobacterium_flaccumfaciens_MEB126__.RAST.CDS.1043, Curtobacterium_flaccumfaciens_MEB126__.RAST.CDS.505, Curtobacterium_flaccumfaciens_MEB126__.RAST.CDS.132, Curtobacterium_flaccumfaciens_MEB126__.RAST.CDS.2910

Subsystem: Methionine and cysteine metabolism